Lactobacillus kunkeei strain LAfl (Tjmoutinho/Lactobacillus): D-Glutamine and D-glutamate metabolism
Organism: Apilactobacillus kunkeei
3 reactions and 3 genes.
The model file names no subsystems; reactions are grouped by the subsystem or pathway that their identifiers have in BiGG, VMH, KEGG or MetaCyc, so a group may be only a fragment of its pathway.

- L-Glutamate ⇌ D-Glutamate in the cytosol. glutamate racemase (EC 5.1.1.3), encoded by 148814_._19_._peg_._528 or 148814_._19_._peg_._1153.
- ATP + D-Glutamate + UDP-N-acetylmuramoyl-L-alanine → ADP + Phosphate + H+ + UDP-N-acetylmuramoyl-L-alanyl-D-glutamate in the cytosol. UDP-N-acetylmuramoyl-L-alanine:D-glutamate ligase(ADP-forming) (EC 6.3.2.9), encoded by 148814_._19_._peg_._944.
- ATP + L-Alanine + UDP-MurNAc → ADP + Phosphate + H+ + UDP-N-acetylmuramoyl-L-alanine in the cytosol. UDP-N-acetylmuramate:L-alanine ligase (ADP-forming) (EC 6.3.2.8), no gene assigned.